Histidine metabolism in Escherichia coli KTE58
Subsystem of AGORA2 Escherichia coli KTE58, a genome-scale metabolic model of Escherichia coli KTE58, version 2.01. It holds 16 reactions and 19 genes.

1. ATP phosphoribosyltransferase, EC 2.4.2.17
   ATP + 5-Phospho-alpha-D-ribose 1-diphosphate → Diphosphate + 1-(5-Phosphoribosyl)-ATP  (cytosol)
   Genes: 1182665.3.2827_1.peg

2. phosphoribosyl-ATP pyrophosphatase, EC 3.6.1.31
   H2O + 1-(5-Phosphoribosyl)-ATP → H+ + Diphosphate + 1-(5-Phosphoribosyl)-AMP  (cytosol)
   Genes: 1182665.3.2834_5_4.peg

3. phosphoribosyl-AMP cyclohydrolase, EC 3.5.4.19
   H2O + 1-(5-Phosphoribosyl)-AMP → 1-(5-Phosphoribosyl)-5-[(5-phosphoribosylamino)methylideneamino]imidazole-4-carboxamide  (cytosol)
   Genes: 1182665.3.2834_5_4.peg

4. 1-(5-phosphoribosyl)-5-[(5-phosphoribosylamino)methylideneamino)imidazole-4-carboxamide isomerase, EC 5.3.1.16
   1-(5-Phosphoribosyl)-5-[(5-phosphoribosylamino)methylideneamino]imidazole-4-carboxamide ⇌ 5-[(5-phospho-1-deoxyribulos-1-ylamino)methylideneamino]-1-(5-phosphoribosyl)imidazole-4-carboxamide  (cytosol)
   Genes: 1182665.3.2832_6.peg

5. Imidazole-glycerol-3-phosphate synthase, EC 2.4.2.-
   L-glutamine + 5-[(5-phospho-1-deoxyribulos-1-ylamino)methylideneamino]-1-(5-phosphoribosyl)imidazole-4-carboxamide → 5-Amino-1-(5-Phospho-D-ribosyl)imidazole-4-carboxamide + D-erythro-1-(Imidazol-4-yl)glycerol 3-phosphate + L-glutamate + H+  (cytosol)
   Genes: 1182665.3.2831_7.peg

6. imidazoleglycerol-phosphate dehydratase, EC 4.2.1.19
   D-erythro-1-(Imidazol-4-yl)glycerol 3-phosphate → H2O + 3-(Imidazol-4-yl)-2-oxopropyl phosphate  (cytosol)
   Genes: 1182665.3.2830_11_8.peg

7. Histidinol-phosphate aminotransferase (EC 2.6.1.9)
   2-Oxoglutarate + L-Histidinol phosphate ⇌ L-glutamate + 3-(Imidazol-4-yl)-2-oxopropyl phosphate  (cytosol)
   Genes: 1182665.3.2829_9.peg

8. formimidoylglutamase, EC 3.5.3.8
   N-Formimidoyl-L-glutamate + H2O + H+ → Formamide + L-glutamate  (cytosol)
   Genes: A1SO_RS00555

9. histidinol-phosphatase, EC 3.1.3.15
   H2O + L-Histidinol phosphate → L-Histidinol + phosphate  (cytosol)
   Genes: 1182665.3.2830_11_8.peg

10. histidinol dehydrogenase, EC 1.1.1.23
   H2O + L-Histidinol + 2 NAD+ → 3 H+ + L-histidine + 2 NADH  (cytosol)
   Genes: 1182665.3.2828_15.peg

11. Histidine Decarboxylase, EC 4.1.1.22, 4.1.1.28
   H+ + L-histidine → CO2 + Histamine  (cytosol)
   Genes: WP_001005584.1 or A1SO_RS00820

12. L-histidinol:NAD+ oxidoreductase
   L-Histidinol + NAD+ ⇌ H+ + L-Histidinal + NADH  (cytosol)
   Genes: (A1SO_RS11140 or WP_001350692.1) or (WP_001350692.1 or A1SO_RS11140)

13. L-histidinal:NAD+ oxidoreductase
   H2O + L-Histidinal + NAD+ → 2 H+ + L-histidine + NADH  (cytosol)
   Genes: (A1SO_RS11140 or WP_001350692.1) or (WP_001350692.1 or A1SO_RS11140)

14. Imidazole Acetaldeyde Dehydrogenase, EC 1.2.1.3
   H2O + imidazole-4-acetaldehyde + NAD+ → 2 H+ + imidazol-4-ylacetate + NADH  (cytosol)
   Genes: WP_000153502.1 or WP_000115979.1 or WP_000997839.1 or WP_000183978.1 or WP_001075686.1

15. iad[c] amidohydrolase, EC 3.5.1.4
   H2O + Indole-3-acetamide → indole-3-acetate + Ammonium  (cytosol)
   Genes: A1SO_RS19795

16. N-Formyl-L-aspartate amidohydrolase
   H2O + N-Formyl-L-aspartate ⇌ L-aspartate + Formate  (cytosol)
   Genes: A1SO_RS12740